One subsystem of Lactobacillus paracasei subsp. paracasei CNCM I-4649 (Tjmoutinho/Lactobacillus), a genome-scale metabolic model of Lacticaseibacillus paracasei subsp. paracasei: 3 reactions and 2 genes.
The model file names no subsystems; reactions are grouped by the subsystem or pathway that their identifiers have in BiGG, VMH, KEGG or MetaCyc, so a group may be only a fragment of its pathway.

1. 4-hydroxy-5-phenyltetrahydro-1,3-oxazin-2-one:NAD+ oxidoreductase, EC 1.1.1.1
   NAD + 4-Hydroxy-5-phenyltetrahydro-1,3-oxazin-2-one ⇌ NADH + H+ + 5-Phenyl-1,3-oxazinane-2,4-dione  (cytosol)
   Genes: 1256211_._3_._peg_._2358 or 1256211_._3_._peg_._239

2. alcophosphamide:NAD+ oxidoreductase, EC 1.1.1.1
   NADH + H+ + Aldophosphamide ⇌ NAD + Alcophosphamide  (cytosol)
   Genes: 1256211_._3_._peg_._2358 or 1256211_._3_._peg_._239

3. 2-phenyl-1,3-propanediol monocarbamate:NAD+ oxidoreductase, EC 1.1.1.1
   NAD + 2-Phenyl-1,3-propanediol monocarbamate ⇌ NADH + H+ + 3-Carbamoyl-2-phenylpropionaldehyde  (cytosol)
   Genes: 1256211_._3_._peg_._2358 or 1256211_._3_._peg_._239

Genes: 1256211_._3_._peg_._2358, 1256211_._3_._peg_._239

Subsystem: Drug metabolism - cytochrome P450